Transport, Inner Membrane in an organism or community that the file does not name (part 2 of 3)
Subsystem of SRR9222281.asm1 (Gibbons-Lab/2021_microbiome_course_data), a genome-scale metabolic model of an organism or community that the file does not name. It holds 409 reactions and 338 genes.
The model file names no subsystems; reactions are grouped by the subsystem or pathway that their identifiers have in BiGG, VMH, KEGG or MetaCyc, so a group may be only a fragment of its pathway.

- D-Glucuronate [periplasm] + H+ [periplasm] -> D-Glucuronate [cytosol] + H+ [cytosol]. D-glucuronate transport via proton symport, reversible (periplasm), encoded by k141_481_84 or k141_90_39 or (k141_1483_21 and k141_1483_23). Rhea 28955, 28956; MetaNetX MNXR100234.
- ATP [cytosol] + D-Glucose [periplasm] + H2O [cytosol] -> ADP [cytosol] + D-Glucose [cytosol] + H+ [cytosol] + Phosphate [cytosol]. D-glucose transport via ABC system (periplasm) (EC 3.6.3.17), encoded by (k141_560_103 and k141_560_104) or (k141_1084_100 and k141_1084_101 and k141_1084_102). MetaNetX MNXR100236.
- D-Glucose [periplasm] + H+ [periplasm] -> D-Glucose [cytosol] + H+ [cytosol]. D-glucose transport in via proton symport (periplasm), encoded by k141_1483_36 or k141_2002_2. MetaNetX MNXR100238.
- ATP [cytosol] + L-Glutamine [periplasm] + H2O [cytosol] -> ADP [cytosol] + L-Glutamine [cytosol] + H+ [cytosol] + Phosphate [cytosol]. L-glutamine transport via ABC system (periplasm) (EC 3.6.3.21), encoded by (k141_2288_304 and k141_481_251) or (k141_2412_5 and k141_2412_6 and k141_2412_7). Rhea 29895, 29896; MetaNetX MNXR100258.
- ATP [cytosol] + L-Glutamate [periplasm] + H2O [cytosol] -> ADP [cytosol] + L-Glutamate [cytosol] + H+ [cytosol] + Phosphate [cytosol]. L-glutamate transport via ABC system (periplasm) (EC 3.6.3.21), encoded by (k141_2232_70 and k141_2232_71 and k141_2232_72 and k141_2232_73) or (k141_481_248 and k141_481_249 and k141_481_250 and k141_481_251). Rhea 29035, 29036; MetaNetX MNXR100299.
- 4-Aminobutanoate [cytosol] + L-Glutamate [periplasm] <-> 4-Aminobutanoate [periplasm] + L-Glutamate [cytosol]. 4-aminobutyrate/glutamate antiport (periplasm), encoded by k141_348_2. Rhea 28919, 28920; MetaNetX MNXR100276.
- 4-Aminobutanoate [periplasm] + H+ [periplasm] -> 4-Aminobutanoate [cytosol] + H+ [cytosol]. 4-aminobutyrate transport in via proton symport (periplasm), encoded by k141_1483_339. Rhea 28915, 28916; MetaNetX MNXR94994.
- L-Glutamate [periplasm] + H+ [periplasm] -> L-Glutamate [cytosol] + H+ [cytosol]. L-glutamate transport via proton symport, reversible (periplasm), encoded by k141_1483_21 or k141_2128_73. MetaNetX MNXR100300.
- L-Glutamate [periplasm] + Sodium [periplasm] -> L-Glutamate [cytosol] + Sodium [cytosol]. Na+/glutamate symport (periplasm), encoded by k141_1483_21 or k141_1654_5. Rhea 29031, 29032; MetaNetX MNXR100285.
- D-Glyceraldehyde [periplasm] <-> D-Glyceraldehyde [cytosol]. Glyceraldehyde facilitated diffusion (periplasm), encoded by k141_90_96. MetaNetX MNXR100311.
- ATP [cytosol] + Glycerol 2-phosphate [periplasm] + H2O [cytosol] -> ADP [cytosol] + Glycerol 2-phosphate [cytosol] + H+ [cytosol] + Phosphate [cytosol]. Sn-Glycerol 2-phosphate transport via ABC system (periplasm), encoded by k141_560_101 and k141_560_102 and k141_560_103 and k141_560_104. Rhea 34759, 34760; MetaNetX MNXR100318.
- ATP [cytosol] + Glycerol 3-phosphate [periplasm] + H2O [cytosol] -> ADP [cytosol] + Glycerol 3-phosphate [cytosol] + H+ [cytosol] + Phosphate [cytosol]. Sn-Glycerol 3-phosphate transport via ABC system (periplasm) (EC 3.6.3.20), encoded by k141_560_101 and k141_560_102 and k141_560_103 and k141_560_104. Rhea 21668, 21669; MetaNetX MNXR100320.
- Glycerol 3-phosphate [periplasm] + Phosphate [cytosol] -> Glycerol 3-phosphate [cytosol] + Phosphate [periplasm]. Glycerol-3-phosphate : phosphate antiporter (periplasm), encoded by k141_1084_9. Rhea 29015, 29016; MetaNetX MNXR100321.
- (R)-Glycerate [periplasm] + H+ [periplasm] -> (R)-Glycerate [cytosol] + H+ [cytosol]. D-glycerate transport via proton symport, reversible (periplasm), encoded by k141_1483_212 or k141_481_114. MetaNetX MNXR100322.
- Glycolate [periplasm] + H+ [periplasm] -> Glycolate [cytosol] + H+ [cytosol]. Glycolate transport via proton symport, reversible (periplasm), encoded by k141_492_58 or k141_744_38. Rhea 29411, 29412; MetaNetX MNXR100334.
- Glycolate [periplasm] + Sodium [periplasm] -> Glycolate [cytosol] + Sodium [cytosol]. Glycolate transport via sodium symport (periplasm), encoded by k141_2128_63. MetaNetX MNXR100335.
- Glycerol [cytosol] <-> Glycerol [periplasm]. Glycerol transport via channel (periplasm), encoded by k141_90_96 (can also be spontaneous). Rhea 29675, 29676; MetaNetX MNXR100343.
- Guanine [periplasm] + H+ [periplasm] -> Guanine [cytosol] + H+ [cytosol]. Guanine transport in via proton symport (periplasm), encoded by k141_115_49 or k141_1483_100 or k141_1654_4 or k141_226_19. MetaNetX MNXR100466.
- Guanine [periplasm] <-> Guanine [cytosol]. Guanine transport via diffusion (periplasm), encoded by k141_1483_103 or k141_1654_4 or k141_2128_59. MetaNetX MNXR100465.
- H2O [periplasm] <-> H2O [cytosol]. H2O transport via diffusion (periplasm), encoded by k141_2412_81 (can also be spontaneous). Rhea 29667, 29668; MetaNetX MNXR98641.
- Hydrogen [periplasm] <-> Hydrogen [cytosol]. Hydrogen transport diffusion (periplasm), encoded by (k141_2025_193 and k141_2152_96) (can also be spontaneous). MetaNetX MNXR100495.
- 3 Hydroxy 4 acetylthiobutanoic acid [periplasm] <-> 3 Hydroxy 4 acetylthiobutanoic acid [cytosol]. S 3 Hydroxyacetylthio acid transport diffusion C40   periplasm, no gene assigned.
- 3-hydroxycinnamic acid [periplasm] + H+ [periplasm] -> 3-hydroxycinnamic acid [cytosol] + H+ [cytosol]. 3-hydroxycinnamic acid transport via proton symport, reversible (periplasm), encoded by k141_1125_135. MetaNetX MNXR100570.
- H+ [periplasm] + Hexanoate (n-C6:0) [periplasm] -> H+ [cytosol] + Hexanoate (n-C6:0) [cytosol]. Hexanoate transport via proton symport, reversible (periplasm), encoded by k141_1084_28. MetaNetX MNXR100622.
- Mercury charged 2 [periplasm] -> Mercury charged 2 [cytosol]. Mercury  Hg2  transport via diffusion  periplasm to cytoplasm, no gene assigned.
- ATP [cytosol] + H2O [cytosol] + L-Histidine [periplasm] -> ADP [cytosol] + H+ [cytosol] + L-Histidine [cytosol] + Phosphate [cytosol]. L-histidine transport via ABC system (periplasm) (EC 3.6.3.21), encoded by (k141_2025_167 and k141_2025_168 and k141_2025_169 and k141_2025_170) or (k141_416_47 and k141_560_100 and k141_560_98 and k141_560_99) or (k141_481_248 and k141_481_249 and k141_481_250 and k141_481_251). Rhea 29891, 29892; MetaNetX MNXR100644.
- H+ [periplasm] + L-Histidine [periplasm] -> H+ [cytosol] + L-Histidine [cytosol]. L-histidine reversible transport via proton symport (periplasm), encoded by k141_1585_136 or k141_560_80. Rhea 37047, 37048; MetaNetX MNXR100645.
- H+ [periplasm] + L-Homoserine [cytosol] -> H+ [cytosol] + L-Homoserine [periplasm]. L-homoserineserine efflux via proton symport, encoded by k141_1527_26 or k141_2412_9. Rhea 29003, 29004; MetaNetX MNXR100676.
- 3-(3-hydroxy-phenyl)propionate [periplasm] + H+ [periplasm] -> 3-(3-hydroxy-phenyl)propionate [cytosol] + H+ [cytosol]. 3-(3-hydroxyphenyl)propionate transport via proton symport, reversible (periplasm), encoded by k141_1125_135. Rhea 28907, 28908; MetaNetX MNXR100696.
- H+ [periplasm] + Hypoxanthine [periplasm] -> H+ [cytosol] + Hypoxanthine [cytosol]. Hypoxanthine transport in via proton symport (periplasm), encoded by k141_115_49 or k141_226_19. MetaNetX MNXR100748.
- Hypoxanthine [periplasm] <-> Hypoxanthine [cytosol]. Hypoxanthine transport (periplasm), encoded by k141_1483_103 or k141_2128_59. MetaNetX MNXR100749.
- H+ [periplasm] + Isocitrate [periplasm] -> H+ [cytosol] + Isocitrate [cytosol]. Isocitrate transport in via proton symport, encoded by k141_2288_376. MetaNetX MNXR100787.
- H+ [periplasm] + L-Idonate [periplasm] -> H+ [cytosol] + L-Idonate [cytosol]. L-idonate transport via proton symport, reversible (periplasm) (EC 3.6.3), encoded by k141_259_57. Rhea 29571, 29572; MetaNetX MNXR100803.
- H+ [periplasm] + Indole [periplasm] -> H+ [cytosol] + Indole [cytosol]. Indole transport via proton symport, irreversible (periplasm), encoded by k141_1125_31 or (k141_1125_31 and k141_560_5) or (k141_481_243 and k141_481_244) or (k141_481_243 and k141_481_29) or (k141_481_243 and k141_481_244 and k141_481_29). Rhea 29227, 29228; MetaNetX MNXR100835.
- H+ [periplasm] + Indole [periplasm] -> H+ [cytosol] + Indole [cytosol]. Indole transport via proton symport, reversible (periplasm), encoded by k141_481_148. Rhea 29227, 29228; MetaNetX MNXR100835.
- Myo-Inositol [periplasm] + Sodium [periplasm] -> Myo-Inositol [cytosol] + Sodium [cytosol]. Na+/myo-inositol symporter (periplasm), encoded by k141_115_16. MetaNetX MNXR100840.
- ATP [cytosol] + H2O [cytosol] + Isethionic acid [periplasm] -> ADP [cytosol] + H+ [cytosol] + Isethionic acid [cytosol] + Phosphate [cytosol]. Isethionate transport via ABC system (periplasm), encoded by k141_1125_125 or k141_2152_125 or (k141_1125_124 and k141_1125_125) or (k141_2152_125 and k141_2152_128) or (k141_1125_124 and k141_1125_125 and k141_1125_126) or (k141_2152_125 and k141_2152_127 and k141_2152_128). MetaNetX MNXR100880.
- L-alanine-D-glutamate [periplasm] + H+ [periplasm] -> L-alanine-D-glutamate [cytosol] + H+ [cytosol]. L-alanyl-D-glutamate transport in via proton symport (periplasm), encoded by k141_2128_123 or k141_2232_109 or k141_2288_24 or k141_560_36. Rhea 35123, 35124; MetaNetX MNXR101004.
- L-alanine-L-glutamate [periplasm] + H+ [periplasm] -> L-alanine-L-glutamate [cytosol] + H+ [cytosol]. L-alanyl-L-glutamate transport in via proton symport (periplasm), encoded by k141_2128_123 or k141_2232_109 or k141_2288_24 or k141_560_36. Rhea 35131, 35132; MetaNetX MNXR101006.
- H+ [periplasm] + Lipoate [periplasm] -> H+ [cytosol] + Lipoate [cytosol]. Lipoate transport via proton symport (periplasm), no gene assigned. MetaNetX MNXR101091.
- H+ [periplasm] + L-Lyxose [periplasm] -> H+ [cytosol] + L-Lyxose [cytosol]. L-Lyxose transport via proton symport (periplasm), encoded by k141_90_37. MetaNetX MNXR101271.
- H+ [periplasm] + L-Lactate [periplasm] -> H+ [cytosol] + L-Lactate [cytosol]. L-lactate reversible transport via proton symport (periplasm), encoded by k141_492_58 or k141_744_38. Rhea 29415, 29416; MetaNetX MNXR101277.
- 2 H+ [periplasm] + D-Malate [periplasm] -> 2 H+ [cytosol] + D-Malate [cytosol]. D-Malate transport via proton symport (2 H) (periplasm), encoded by k141_238_8. Rhea 28715, 28716; MetaNetX MNXR101340.
- ATP [cytosol] + H2O [cytosol] + Maltohexaose [periplasm] -> ADP [cytosol] + H+ [cytosol] + Maltohexaose [cytosol] + Phosphate [cytosol]. Maltohexaose transport via ABC system (periplasm), encoded by k141_2128_27 and k141_2128_28 and k141_2128_29 and k141_2128_30. MetaNetX MNXR101353.
- ATP [cytosol] + H2O [cytosol] + Maltopentaose [periplasm] -> ADP [cytosol] + H+ [cytosol] + Maltopentaose [cytosol] + Phosphate [cytosol]. Maltopentaose transport via ABC system (periplasm), encoded by k141_2128_27 and k141_2128_28 and k141_2128_29 and k141_2128_30. MetaNetX MNXR101355.
- ATP [cytosol] + H2O [cytosol] + Maltotriose [periplasm] -> ADP [cytosol] + H+ [cytosol] + Maltotriose [cytosol] + Phosphate [cytosol]. Maltotriose transport via ABC system (periplasm) (EC 3.6.3), encoded by k141_2128_27 and k141_2128_28 and k141_2128_29 and k141_2128_30. MetaNetX MNXR101358.
- ATP [cytosol] + H2O [cytosol] + Maltotetraose [periplasm] -> ADP [cytosol] + H+ [cytosol] + Maltotetraose [cytosol] + Phosphate [cytosol]. Maltotetraose transport via ABC system (periplasm) (EC 3.6.3), encoded by k141_2128_27 and k141_2128_28 and k141_2128_29 and k141_2128_30. MetaNetX MNXR101360.
- ATP [cytosol] + H2O [cytosol] + Maltose [periplasm] -> ADP [cytosol] + H+ [cytosol] + Maltose [cytosol] + Phosphate [cytosol]. Maltose transport via ABC system (periplasm) (EC 3.6.3.19), encoded by k141_2128_27 and k141_2128_28 and k141_2128_29 and k141_2128_30. Rhea 22132, 22133; MetaNetX MNXR101362.
- 2 H+ [periplasm] + L-Malate [periplasm] -> 2 H+ [cytosol] + L-Malate [cytosol]. Malate transport via proton symport (2 H) (periplasm), encoded by k141_238_8. Rhea 29339, 29340; MetaNetX MNXR101370.
- 3 H+ [periplasm] + L-Malate [periplasm] -> 3 H+ [cytosol] + L-Malate [cytosol]. Malate transport via proton symport (3 H) (periplasm), encoded by k141_2128_115 or k141_2128_131. MetaNetX MNXR101371.
- D-Mannose 6-phosphate [periplasm] + 2 Phosphate [cytosol] -> D-Mannose 6-phosphate [cytosol] + 2 Phosphate [periplasm]. Mannose-6-phosphate transport via phosphate antiport (periplasm), encoded by k141_115_1. MetaNetX MNXR101384.
- Methanol [periplasm] <-> Methanol [cytosol]. Methanol reversible transport via diffusion (periplasm), spontaneous (no gene). Rhea 34871, 34872; MetaNetX MNXR101464.
- ATP [cytosol] + H2O [cytosol] + D-Methionine [periplasm] -> ADP [cytosol] + H+ [cytosol] + D-Methionine [cytosol] + Phosphate [cytosol]. D-methionine transport via ABC system (periplasm), encoded by (k141_1585_221 and k141_1585_222) or (k141_1585_220 and k141_1585_221 and k141_1585_222). Rhea 29767, 29768; MetaNetX MNXR101472.
- H+ [periplasm] + 1-O-methyl-Beta-D-glucuronate [periplasm] -> H+ [cytosol] + 1-O-methyl-Beta-D-glucuronate [cytosol]. 1-O-methyl-Beta-D-glucuronate transport via proton symport (periplasm), encoded by k141_2288_5.
- ATP [cytosol] + H2O [cytosol] + L-Methionine Sulfoxide [periplasm] -> ADP [cytosol] + H+ [cytosol] + L-Methionine Sulfoxide [cytosol] + Phosphate [cytosol]. L-methionine S-oxide transport via ABC system (periplasm), no gene assigned. MetaNetX MNXR101482.
- ATP [cytosol] + H2O [cytosol] + L-methionine-R-sulfoxide [periplasm] -> ADP [cytosol] + H+ [cytosol] + L-methionine-R-sulfoxide [cytosol] + Phosphate [cytosol]. L-methionine R-oxide transport via ABC system (periplasm), no gene assigned. MetaNetX MNXR138592.
- H+ [periplasm] + Magnesium [periplasm] -> H+ [cytosol] + Magnesium [cytosol]. Magnesium transport in via proton symport (periplasm), encoded by k141_1527_34 or k141_554_1. MetaNetX MNXR101553.
- H+ [periplasm] + S-Methyl-L-methionine [periplasm] -> H+ [cytosol] + S-Methyl-L-methionine [cytosol]. S-methylmethionine permease (periplasm), encoded by k141_1084_94. MetaNetX MNXR101658.
- ATP [cytosol] + H2O [cytosol] + Methanesulfonate [periplasm] -> ADP [cytosol] + H+ [cytosol] + Methanesulfonate [cytosol] + Phosphate [cytosol]. Methanesulfonate transport via ABC system (periplasm), encoded by k141_1125_125 or k141_2152_125 or (k141_1125_124 and k141_1125_125) or (k141_2152_125 and k141_2152_128) or (k141_1125_124 and k141_1125_125 and k141_1125_126) or (k141_2152_125 and k141_2152_127 and k141_2152_128). MetaNetX MNXR101741.
- M-Xylene [periplasm] <-> M-Xylene [cytosol]. Passive diffusion, no gene assigned. MetaNetX MNXR101794.
- H+ [periplasm] + Nicotinate [periplasm] -> H+ [cytosol] + Nicotinate [cytosol]. Nicotinic acid transport via proton symport  periplasm, encoded by k141_1531_32. MetaNetX MNXR101858.
- H+ [periplasm] + Ammonium [cytosol] -> H+ [cytosol] + Ammonium [periplasm]. Ammonia transport out via proton antiport, encoded by k141_312_50.
- NMN [periplasm] -> NMN [cytosol]. NMN permease (periplasm), encoded by k141_296_56. Rhea 28482, 28483; MetaNetX MNXR101972.
- ATP [cytosol] + H2O [cytosol] + Nitrate [periplasm] -> ADP [cytosol] + H+ [cytosol] + Nitrate [cytosol] + Phosphate [cytosol]. Nitrate transport via ABC system (periplasm) (EC 3.6.3.26), encoded by k141_2152_128 or (k141_1125_124 and k141_1125_125) or (k141_1125_125 and k141_2152_127). Rhea 13181, 13182; MetaNetX MNXR101991.
- H+ [periplasm] + Nitrate [periplasm] -> H+ [cytosol] + Nitrate [cytosol]. Nitrate transport in via proton symport (periplasm), encoded by k141_348_28. MetaNetX MNXR101993.
- 2 H+ [periplasm] + Oxaloacetate [periplasm] -> 2 H+ [cytosol] + Oxaloacetate [cytosol]. Oxaloacetate transport via proton symport 2 H  periplasm, encoded by k141_238_8. MetaNetX MNXR102101.
- 2 H+ [periplasm] + Orotate [periplasm] -> 2 H+ [cytosol] + Orotate [cytosol]. Orotate transport via proton symport (2 H) (periplasm), encoded by k141_238_8. Rhea 29347, 29348; MetaNetX MNXR102229.
- ATP [cytosol] + H2O [cytosol] + 1,2-didodecanoyl-sn-glycerol 3-phosphate [cytosol] -> ADP [cytosol] + H+ [cytosol] + 1,2-didodecanoyl-sn-glycerol 3-phosphate [periplasm] + Phosphate [cytosol]. Phosphatidate transport via ABC system (n-C12:0, periplasm), encoded by k141_2412_117. MetaNetX MNXR102304.
- ATP [cytosol] + H2O [cytosol] + 1,2-ditetradecanoyl-sn-glycerol 3-phosphate [cytosol] -> ADP [cytosol] + H+ [cytosol] + 1,2-ditetradecanoyl-sn-glycerol 3-phosphate [periplasm] + Phosphate [cytosol]. Phosphatidate transport via ABC system (n-C14:0, periplasm), encoded by k141_2412_117. MetaNetX MNXR102305.
- ATP [cytosol] + H2O [cytosol] + 1,2-ditetradec-7-enoyl-sn-glycerol 3-phosphate [cytosol] -> ADP [cytosol] + H+ [cytosol] + 1,2-ditetradec-7-enoyl-sn-glycerol 3-phosphate [periplasm] + Phosphate [cytosol]. Phosphatidate transport via ABC system (n-C14:1, periplasm), encoded by k141_2412_117. MetaNetX MNXR102306.
- ATP [cytosol] + H2O [cytosol] + 1,2-dihexadecanoyl-sn-glycerol 3-phosphate [cytosol] -> ADP [cytosol] + H+ [cytosol] + 1,2-dihexadecanoyl-sn-glycerol 3-phosphate [periplasm] + Phosphate [cytosol]. Phosphatidate transport via ABC system (n-C16:0, periplasm), encoded by k141_2412_117. MetaNetX MNXR102307.
- ATP [cytosol] + H2O [cytosol] + 1,2-dihexadec-9-enoyl-sn-glycerol 3-phosphate [cytosol] -> ADP [cytosol] + H+ [cytosol] + 1,2-dihexadec-9-enoyl-sn-glycerol 3-phosphate [periplasm] + Phosphate [cytosol]. Phosphatidate transport via ABC system (n-C16:1, periplasm), encoded by k141_2412_117. MetaNetX MNXR102308.
- ATP [cytosol] + H2O [cytosol] + 1,2-dioctadecanoyl-sn-glycerol 3-phosphate [cytosol] -> ADP [cytosol] + H+ [cytosol] + 1,2-dioctadecanoyl-sn-glycerol 3-phosphate [periplasm] + Phosphate [cytosol]. Phosphatidate transport via ABC system (n-C18:0, periplasm), encoded by k141_2412_117. MetaNetX MNXR102309.
- ATP [cytosol] + H2O [cytosol] + 1,2-dioctadec-11-enoyl-sn-glycerol 3-phosphate [cytosol] -> ADP [cytosol] + H+ [cytosol] + 1,2-dioctadec-11-enoyl-sn-glycerol 3-phosphate [periplasm] + Phosphate [cytosol]. Phosphatidate transport via ABC system (n-C18:1, periplasm), encoded by k141_2412_117. MetaNetX MNXR102310.
- Sodium [periplasm] + Phenylacetic acid [periplasm] <-> Sodium [cytosol] + Phenylacetic acid [cytosol]. Phenylacetic acid transport via sodium symport MSF, encoded by k141_2128_63. MetaNetX MNXR102322.
- ATP [cytosol] + H2O [cytosol] + Phosphatidylethanolamine (didodecanoyl, n-C12:0) [cytosol] -> ADP [cytosol] + H+ [cytosol] + Phosphatidylethanolamine (didodecanoyl, n-C12:0) [periplasm] + Phosphate [cytosol]. Phosphatidylethanolamine transport via ABC system (n-C12:0, periplasm), encoded by k141_2412_117. MetaNetX MNXR102441.
- ATP [cytosol] + H2O [cytosol] + Phosphatidylethanolamine (ditetradecanoyl, n-C14:0) [cytosol] -> ADP [cytosol] + H+ [cytosol] + Phosphatidylethanolamine (ditetradecanoyl, n-C14:0) [periplasm] + Phosphate [cytosol]. Phosphatidylethanolamine transport via ABC system (n-C14:0, periplasm), encoded by k141_2412_117. MetaNetX MNXR102442.
- ATP [cytosol] + H2O [cytosol] + Phosphatidylethanolamine (ditetradec-7-enoyl, n-C14:1) [cytosol] -> ADP [cytosol] + H+ [cytosol] + Phosphatidylethanolamine (ditetradec-7-enoyl, n-C14:1) [periplasm] + Phosphate [cytosol]. Phosphatidylethanolamine transport via ABC system (n-C14:1, periplasm), encoded by k141_2412_117. MetaNetX MNXR102443.
- ATP [cytosol] + H2O [cytosol] + Phosphatidylethanolamine (dihexadecanoyl, n-C16:0) [cytosol] -> ADP [cytosol] + H+ [cytosol] + Phosphatidylethanolamine (dihexadecanoyl, n-C16:0) [periplasm] + Phosphate [cytosol]. Phosphatidylethanolamine transport via ABC system (n-C16:0, periplasm), encoded by k141_2412_117. MetaNetX MNXR102444.
- ATP [cytosol] + H2O [cytosol] + Phosphatidylethanolamine (dihexadec-9enoyl, n-C16:1) [cytosol] -> ADP [cytosol] + H+ [cytosol] + Phosphatidylethanolamine (dihexadec-9enoyl, n-C16:1) [periplasm] + Phosphate [cytosol]. Phosphatidylethanolamine transport via ABC system (n-C16:1, periplasm), encoded by k141_2412_117. MetaNetX MNXR102445.
- ATP [cytosol] + H2O [cytosol] + Phosphatidylethanolamine (dioctadecanoyl, n-C18:0) [cytosol] -> ADP [cytosol] + H+ [cytosol] + Phosphatidylethanolamine (dioctadecanoyl, n-C18:0) [periplasm] + Phosphate [cytosol]. Phosphatidylethanolamine transport via ABC system (n-C18:0, periplasm), encoded by k141_2412_117. MetaNetX MNXR102450.
- ATP [cytosol] + H2O [cytosol] + Phosphatidylethanolamine (dioctadec-11-enoyl, n-C18:1) [cytosol] -> ADP [cytosol] + H+ [cytosol] + Phosphatidylethanolamine (dioctadec-11-enoyl, n-C18:1) [periplasm] + Phosphate [cytosol]. Phosphatidylethanolamine transport via ABC system (n-C18:1, periplasm), encoded by k141_2412_117. MetaNetX MNXR102459.
- Phosphoenolpyruvate [periplasm] + Phosphate [cytosol] -> Phosphoenolpyruvate [cytosol] + Phosphate [periplasm]. Phosphoenolpyruvate phosphate antiporter periplasm, encoded by k141_1084_9. MetaNetX MNXR102490.
- N-Acetyl-D-glucosamine [periplasm] + Phosphoenolpyruvate [cytosol] -> N-Acetyl-D-glucosamine 6-phosphate [cytosol] + Pyruvate [cytosol]. N-Acetyl-D-glucosamine transport via PEP:Pyr PTS  (periplasm), encoded by (k141_2025_83 and k141_2232_86) or (k141_2025_81 and k141_2025_83 and k141_937_6) or (k141_2025_82 and k141_2025_83 and k141_2232_86) or (k141_2025_81 and k141_2025_82 and k141_2025_83 and k141_937_6). MetaNetX MNXR95253.
- N-Acetyl-D-mannosamine [periplasm] + Phosphoenolpyruvate [cytosol] -> N-Acetyl-D-mannosamine 6-phosphate [cytosol] + Pyruvate [cytosol]. N-acetyl-D-mannosamine transport via PTS  (periplasm), encoded by (k141_2025_83 and k141_2288_207 and k141_2288_208 and k141_2288_209) or (k141_2025_82 and k141_2025_83 and k141_2288_207 and k141_2288_208 and k141_2288_209). MetaNetX MNXR95275.
- N-Acetylmuramate [periplasm] + Phosphoenolpyruvate [cytosol] -> N-acetylmuramate 6-phosphate [cytosol] + Pyruvate [cytosol]. N-acetylmuramate transport via PEP:Pyr PTS (periplasm), encoded by (k141_2025_81 and k141_2025_82 and k141_2025_83) or (k141_2025_70 and k141_2025_81 and k141_2025_82 and k141_2025_83). MetaNetX MNXR95278.
- Arbutin [periplasm] + Phosphoenolpyruvate [cytosol] -> Arbutin 6-phosphate [cytosol] + Pyruvate [cytosol]. Arbutin transport via PEP:Pyr PTS (periplasm), encoded by (k141_1483_287 and k141_2025_82 and k141_2025_83) or (k141_1483_288 and k141_2025_82 and k141_2025_83). Rhea 34943, 34944; MetaNetX MNXR95932.
- L-Ascorbate [periplasm] + Phosphoenolpyruvate [cytosol] -> L-ascorbate-6-phosphate [cytosol] + Pyruvate [cytosol]. L-ascorbate transport via PEP:Pyr PTS (periplasm), encoded by (k141_2025_82 and k141_2025_83 and k141_2128_183 and k141_2128_184) or (k141_2025_82 and k141_2025_83 and k141_2128_182 and k141_2128_183 and k141_2128_184). MetaNetX MNXR138069.
- Cellobiose [extracellular space] + Phosphoenolpyruvate [cytosol] -> 6-Phospho-beta-D-glucosyl-(1,4)-D-glucose [cytosol] + Pyruvate [cytosol]. Cellobiose transport via PEPPyr PTS, encoded by k141_2025_82 or (k141_2025_82 and k141_2288_127) or (k141_1483_288 and k141_2025_82 and k141_2025_83) or (k141_2025_82 and k141_2288_126 and k141_2288_128) or (k141_2025_82 and k141_2288_127 and k141_2288_128) or (k141_2025_82 and k141_2288_126 and k141_2288_127 and k141_2288_128) or (k141_2025_82 and k141_2025_83 and k141_2288_126 and k141_2288_127 and k141_2288_128). MetaNetX MNXR96586.
- N,N'-diacetylchitobiose [periplasm] + Phosphoenolpyruvate [cytosol] -> Diacetylchitobiose-6-phosphate [cytosol] + Pyruvate [cytosol]. Chitobiose transport via PEP:Pyr PTS (periplasm), encoded by k141_2025_82 or (k141_2025_82 and k141_2025_83 and k141_2288_126 and k141_2288_127 and k141_2288_128). MetaNetX MNXR138170.
- D-Fructose [periplasm] + Phosphoenolpyruvate [cytosol] -> D-Fructose 6-phosphate [cytosol] + Pyruvate [cytosol]. Fructose transport via PEP:Pyr PTS (f6p generating) (periplasm), encoded by (k141_2025_83 and k141_2288_207 and k141_2288_208 and k141_2288_209) or (k141_2025_82 and k141_2025_83 and k141_2288_207 and k141_2288_208 and k141_2288_209). MetaNetX MNXR99662.
- D-Fructose [periplasm] + Phosphoenolpyruvate [cytosol] -> D-Fructose 1-phosphate [cytosol] + Pyruvate [cytosol]. D-fructose transport via PEP:Pyr PTS (periplasm), encoded by (k141_1084_83 and k141_2025_82) or (k141_1084_81 and k141_1084_83 and k141_2025_83) or (k141_1084_81 and k141_1084_83 and k141_2025_82 and k141_2025_83). MetaNetX MNXR99661.
- Galactitol [periplasm] + Phosphoenolpyruvate [cytosol] -> Galactitol 1-phosphate [cytosol] + Pyruvate [cytosol]. Galactitol transport via PEP:Pyr PTS (periplasm), encoded by (k141_1084_159 and k141_1084_160 and k141_2025_82 and k141_2025_83) or (k141_1084_159 and k141_1084_160 and k141_1084_161 and k141_2025_82 and k141_2025_83). MetaNetX MNXR100018.
- D-Glucosamine [periplasm] + Phosphoenolpyruvate [cytosol] -> D-Glucosamine 6-phosphate [cytosol] + Pyruvate [cytosol]. D-glucosamine transport via PEP:Pyr PTS (periplasm), encoded by (k141_2025_83 and k141_2288_207 and k141_2288_208 and k141_2288_209) or (k141_2025_82 and k141_2025_83 and k141_2288_207 and k141_2288_208 and k141_2288_209). MetaNetX MNXR100034.
- D-Glucose [periplasm] + Phosphoenolpyruvate [cytosol] -> D-Glucose 6-phosphate [cytosol] + Pyruvate [cytosol]. D-glucose transport via PEP:Pyr PTS (periplasm), encoded by (k141_2025_81 and k141_2025_83) or (k141_2025_81 and k141_2025_82 and k141_2025_83) or (k141_2025_81 and k141_2025_83 and k141_937_6) or (k141_2025_81 and k141_2025_82 and k141_2025_83 and k141_2288_10) or (k141_2025_81 and k141_2025_82 and k141_2025_83 and k141_937_6) or (k141_2025_83 and k141_2288_207 and k141_2288_208 and k141_2288_209) or (k141_2025_82 and k141_2025_83 and k141_2288_207 and k141_2288_208 and k141_2288_209). MetaNetX MNXR100237.
- Maltose [periplasm] + Phosphoenolpyruvate [cytosol] -> Maltose 6'-phosphate [cytosol] + Pyruvate [cytosol]. Maltose transport via PEP:Pyr PTS (periplasm), encoded by (k141_2025_81 and k141_2025_83) or (k141_2025_81 and k141_2025_82 and k141_2025_83) or (k141_2025_81 and k141_2025_82 and k141_2025_83 and k141_2288_10). MetaNetX MNXR101363.
- 2(alpha-D-Mannosyl)-D-glycerate [periplasm] + Phosphoenolpyruvate [cytosol] -> 2(alpha-D-Mannosyl-6-phosphate)-D-glycerate [cytosol] + Pyruvate [cytosol]. 2-O-alpha-mannosyl-D-glycerate transport via PEP:Pyr PTS (periplasm), encoded by k141_1084_83 and k141_2025_82 and k141_2025_83. MetaNetX MNXR101394.
- D-Mannose [periplasm] + Phosphoenolpyruvate [cytosol] -> D-Mannose 6-phosphate [cytosol] + Pyruvate [cytosol]. D-mannose transport via PEP:Pyr PTS (periplasm), encoded by (k141_2025_83 and k141_2288_207 and k141_2288_208 and k141_2288_209) or (k141_2025_82 and k141_2025_83 and k141_2288_207 and k141_2288_208 and k141_2288_209). MetaNetX MNXR101401.
- D-Mannitol [periplasm] + Phosphoenolpyruvate [cytosol] -> D-Mannitol 1-phosphate [cytosol] + Pyruvate [cytosol]. Mannitol transport via PEP:Pyr PTS (periplasm), encoded by (k141_2025_83 and k141_492_51) or (k141_2025_82 and k141_2025_83 and k141_492_51) or (k141_1483_45 and k141_1483_46 and k141_2025_82 and k141_2025_83) or (k141_1483_299 and k141_1483_300 and k141_1483_301 and k141_2025_82 and k141_2025_83). MetaNetX MNXR101677.
- Phosphoenolpyruvate [cytosol] + D-Sorbitol [periplasm] -> Pyruvate [cytosol] + D-Sorbitol 6-phosphate [cytosol]. D-sorbitol transport via PEP:Pyr PTS (periplasm), encoded by k141_1483_299 and k141_1483_300 and k141_1483_301 and k141_2025_82 and k141_2025_83. MetaNetX MNXR104290.
- Phosphoenolpyruvate [cytosol] + Sucrose [periplasm] -> Pyruvate [cytosol] + Sucrose 6-phosphate [cytosol]. Sucrose transport via PEP:Pyr  (periplasm), encoded by k141_259_33 or (k141_2025_81 and k141_2025_82 and k141_2025_83) or (k141_2025_70 and k141_2025_81 and k141_2025_82 and k141_2025_83). MetaNetX MNXR104643.
- Phosphoenolpyruvate [cytosol] + D-Tagatose [periplasm] -> Pyruvate [cytosol] + D-Tagatose-1-phosphate [cytosol]. D Tagatose transport via PEPPyr PTS periplasm, encoded by k141_1084_81 and k141_1084_83 and k141_2025_82. MetaNetX MNXR104711.
- Phosphoenolpyruvate [cytosol] + Trehalose [periplasm] -> Pyruvate [cytosol] + Alpha,alpha'-Trehalose 6-phosphate [cytosol]. Trehalose transport via PEP:Pyr PTS (periplasm) (EC 2.7.1.69), encoded by k141_115_19 or (k141_2025_81 and k141_2025_82 and k141_2025_83) or (k141_2025_81 and k141_2025_83 and k141_259_33) or (k141_2025_81 and k141_2025_82 and k141_2025_83 and k141_259_33). MetaNetX MNXR104931.
- ATP [cytosol] + H2O [cytosol] + Phosphatidylglycerol (didodecanoyl, n-C12:0) [cytosol] -> ADP [cytosol] + H+ [cytosol] + Phosphatidylglycerol (didodecanoyl, n-C12:0) [periplasm] + Phosphate [cytosol]. Phosphatidylglycerol transport via ABC system (n-C12:0, periplasm), encoded by k141_2412_117. MetaNetX MNXR102516.
- ATP [cytosol] + H2O [cytosol] + Phosphatidylglycerol (ditetradecanoyl, n-C14:0) [cytosol] -> ADP [cytosol] + H+ [cytosol] + Phosphatidylglycerol (ditetradecanoyl, n-C14:0) [periplasm] + Phosphate [cytosol]. Phosphatidylglycerol transport via ABC system (n-C14:0, periplasm), encoded by k141_2412_117. MetaNetX MNXR102517.
- ATP [cytosol] + H2O [cytosol] + Phosphatidylglycerol (ditetradec-7-enoyl, n-C14:1) [cytosol] -> ADP [cytosol] + H+ [cytosol] + Phosphatidylglycerol (ditetradec-7-enoyl, n-C14:1) [periplasm] + Phosphate [cytosol]. Phosphatidylglycerol transport via ABC system (n-C14:1, periplasm), encoded by k141_2412_117. MetaNetX MNXR102518.
- ATP [cytosol] + H2O [cytosol] + Phosphatidylglycerol (dihexadecanoyl, n-C16:0) [cytosol] -> ADP [cytosol] + H+ [cytosol] + Phosphatidylglycerol (dihexadecanoyl, n-C16:0) [periplasm] + Phosphate [cytosol]. Phosphatidylglycerol transport via ABC system (n-C16:0, periplasm), encoded by k141_2412_117. MetaNetX MNXR102519.
- ATP [cytosol] + H2O [cytosol] + Phosphatidylglycerol (dihexadec-9-enoyl, n-C16:1) [cytosol] -> ADP [cytosol] + H+ [cytosol] + Phosphatidylglycerol (dihexadec-9-enoyl, n-C16:1) [periplasm] + Phosphate [cytosol]. Phosphatidylglycerol transport via ABC system (n-C16:1, periplasm), encoded by k141_2412_117. MetaNetX MNXR102520.
- ATP [cytosol] + H2O [cytosol] + Phosphatidylglycerol (dioctadecanoyl, n-C18:0) [cytosol] -> ADP [cytosol] + H+ [cytosol] + Phosphatidylglycerol (dioctadecanoyl, n-C18:0) [periplasm] + Phosphate [cytosol]. Phosphatidylglycerol transport via ABC system (n-C18:0, periplasm), encoded by k141_2412_117. MetaNetX MNXR102521.
- ATP [cytosol] + H2O [cytosol] + Phosphatidylglycerol (dioctadec-11-enoyl, n-C18:1) [cytosol] -> ADP [cytosol] + H+ [cytosol] + Phosphatidylglycerol (dioctadec-11-enoyl, n-C18:1) [periplasm] + Phosphate [cytosol]. Phosphatidylglycerol transport via ABC system (n-C18:1, periplasm), encoded by k141_2412_117. MetaNetX MNXR102524.
- ATP [cytosol] + H2O [cytosol] + Phosphatidylglycerophosphate (didodecanoyl, n-C12:0) [cytosol] -> ADP [cytosol] + H+ [cytosol] + Phosphatidylglycerophosphate (didodecanoyl, n-C12:0) [periplasm] + Phosphate [cytosol]. Phosphatidylglycerophosphate transport via ABC system (n-C12:0, periplasm), encoded by k141_2412_117. MetaNetX MNXR102550.
- ATP [cytosol] + H2O [cytosol] + Phosphatidylglycerophosphate (ditetradecanoyl, n-C14:0) [cytosol] -> ADP [cytosol] + H+ [cytosol] + Phosphatidylglycerophosphate (ditetradecanoyl, n-C14:0) [periplasm] + Phosphate [cytosol]. Phosphatidylglycerophosphate transport via ABC system (n-C14:0, periplasm), encoded by k141_2412_117. MetaNetX MNXR102551.
- ATP [cytosol] + H2O [cytosol] + Phosphatidylglycerophosphate (ditetradec-7-enoyl, n-C14:1) [cytosol] -> ADP [cytosol] + H+ [cytosol] + Phosphatidylglycerophosphate (ditetradec-7-enoyl, n-C14:1) [periplasm] + Phosphate [cytosol]. Phosphatidylglycerophosphate transport via ABC system (n-C14:1, periplasm), encoded by k141_2412_117. MetaNetX MNXR102552.
- ATP [cytosol] + H2O [cytosol] + Phosphatidylglycerophosphate (dihexadecanoyl, n-C16:0) [cytosol] -> ADP [cytosol] + H+ [cytosol] + Phosphatidylglycerophosphate (dihexadecanoyl, n-C16:0) [periplasm] + Phosphate [cytosol]. Phosphatidylglycerophosphate transport via ABC system (n-C16:0, periplasm), encoded by k141_2412_117. MetaNetX MNXR102553.
- ATP [cytosol] + H2O [cytosol] + Phosphatidylglycerophosphate (dihexadec-9-enoyl, n-C16:1) [cytosol] -> ADP [cytosol] + H+ [cytosol] + Phosphatidylglycerophosphate (dihexadec-9-enoyl, n-C16:1) [periplasm] + Phosphate [cytosol]. Phosphatidylglycerophosphate transport via ABC system (n-C16:1, periplasm), encoded by k141_2412_117. MetaNetX MNXR102554.
- ATP [cytosol] + H2O [cytosol] + Phosphatidylglycerophosphate (dioctadecanoyl, n-C18:0) [cytosol] -> ADP [cytosol] + H+ [cytosol] + Phosphatidylglycerophosphate (dioctadecanoyl, n-C18:0) [periplasm] + Phosphate [cytosol]. Phosphatidylglycerophosphate transport via ABC system (n-C18:0, periplasm), encoded by k141_2412_117. MetaNetX MNXR102555.
- ATP [cytosol] + H2O [cytosol] + Phosphatidylglycerophosphate (dioctadec-11-enoyl, n-C18:1) [cytosol] -> ADP [cytosol] + H+ [cytosol] + Phosphatidylglycerophosphate (dioctadec-11-enoyl, n-C18:1) [periplasm] + Phosphate [cytosol]. Phosphatidylglycerophosphate transport via ABC system (n-C18:1, periplasm), encoded by k141_2412_117. MetaNetX MNXR102558.
- 3 Sodium [periplasm] + Phosphate [periplasm] -> 3 Sodium [cytosol] + Phosphate [cytosol]. Phosphate transport in via three Na+ symporter (periplasm), encoded by k141_2128_9 or k141_364_4. MetaNetX MNXR102874.
- Sodium [periplasm] + (R)-Pantothenate [periplasm] -> Sodium [cytosol] + (R)-Pantothenate [cytosol]. Pantothenate sodium symporter (periplasm), encoded by k141_481_236. Rhea 29927, 29928; MetaNetX MNXR103054.
- H2O [cytosol] + Diphosphate [cytosol] -> H+ [periplasm] + 2 Phosphate [cytosol]. Inorganic diphosphatase (one proton translocation) (periplasm) (EC 3.6.1.1), encoded by k141_1021_2. Rhea 24576, 24577; KEGG R00004; MetaNetX MNXR100808.
- H+ [periplasm] + Propionate (n-C3:0) [periplasm] -> H+ [cytosol] + Propionate (n-C3:0) [cytosol]. H+/Propionate symporter (periplasm), encoded by k141_2128_63. MetaNetX MNXR103092.